AGORA2 Escherichia coli O104 H4 str 11 02318: genome-scale metabolic model of Escherichia coli O104 H4 str 11 02318 (version 2.01)
AGORA2 reconstructs the metabolism of human-associated microbes: drafts from KBase/ModelSEED refined with the DEMETER pipeline (Heinken et al. 2023, PMID 36658342).

The model has 3625 reactions, 3139 metabolites and 1395 genes. Metabolites by compartment: cytosol 2015, extracellular space 562, periplasm 562.

Subsystems (reactions, genes):
- Transport, periplasmatic: 1159, 0
- Exchange/demand reaction: 582, 115
- Glycerophospholipid metabolism: 205, 76
- Drug metabolism: 185, 4
- Fatty acid synthesis: 132, 11
- Nucleotide interconversion: 86, 74
- Arginine and proline metabolism: 44, 65
- Reactions with no subsystem: 41, 20
- Cell wall biosynthesis: 39, 36
- Glycolysis/gluconeogenesis: 38, 70
- Pyruvate metabolism: 35, 71
- Xenobiotics metabolism: 34, 43
- Pentose and glucuronate interconversions: 33, 48
- Phenylalanine metabolism: 33, 40
- Fructose and mannose metabolism: 33, 53
- Valine, leucine, and isoleucine metabolism: 32, 38
- Pentose phosphate pathway: 32, 44
- Lipopolysaccharide biosynthesis: 31, 32
- Methionine and cysteine metabolism: 30, 42
- Ubiquinone and other terpenoid-quinone biosynthesis: 29, 18
- Folate metabolism: 29, 36
- Citric acid cycle: 26, 38
- Starch and sucrose metabolism: 25, 29
- Flavonoid, isoflavonoid, and polyphenol metabolism: 24, 22
- Glycine, serine, alanine, and threonine metabolism: 23, 44
- Pyrimidine synthesis: 23, 22
- Lysine metabolism: 21, 23
- Fatty acid oxidation: 21, 22
- Vitamin B12 metabolism: 21, 14
- Glyoxylate and dicarboxylate metabolism: 20, 41
- Aminosugar metabolism: 20, 36
- NAD metabolism: 20, 27
- Terpenoid backbone biosynthesis: 20, 16
- Biotin metabolism: 19, 12
- Tryptophan metabolism: 18, 28
- Peptide metabolism: 18, 10
- Propanoate metabolism: 17, 30
- Purine catabolism: 17, 25
- Galactose metabolism: 17, 23
- Pyrimidine catabolism: 16, 20
- Histidine metabolism: 16, 18
- Vitamin B6 metabolism: 15, 19
- Miscellaneous: 15, 32
- Thiamine metabolism: 15, 23
- Vitamin B2 metabolism: 14, 18
- CoA synthesis: 13, 11
- Glutamate metabolism: 13, 22
- Sulfur metabolism: 13, 21
- Purine synthesis: 13, 13
- Sphingolipid metabolism: 13, 7
- Glutathione metabolism: 12, 24
- Alanine and aspartate metabolism: 12, 17
- Inositol phosphate metabolism: 11, 10
- Tyrosine metabolism: 9, 21
- Butanoate metabolism: 9, 8
- Urea cycle: 9, 20
- Heme synthesis: 9, 10
- Ascorbate and aldarate metabolism: 8, 10
- Beta-alanine metabolism: 8, 19
- N-glycan degradation: 7, 7
- Nitrogen metabolism: 7, 6
- Bile acid metabolism: 6, 2
- Plant polysaccharide degradation: 6, 6
- Nucleotide sugar metabolism: 6, 11
- Others: 6, 8
- Vitamin A metabolism: 6, 15
- Methane metabolism: 5, 6
- O-glycan degradation: 5, 3
- Unassigned: 5, 9
- Aminobenzoate degradation: 4, 5
- Nucleotide salvage pathway: 4, 6
- Phenylpropanoid biosynthesis: 4, 2
- Cholesterol metabolism: 4, 4
- Squalene and cholesterol synthesis: 4, 9
- Geraniol degradation: 4, 9
- Zeatin biosynthesis: 3, 4
- Fluorobenzoate degradation: 3, 1
- Benzoate degradation: 3, 2
- Steroid metabolism: 3, 5
- Tetrahydrobiopterin metabolism: 3, 2
- Fatty acid biosynthesis: 3, 2
- Selenoamino acid metabolism: 3, 5
- ROS detoxification: 3, 9
- Toluene degradation: 2, 3
- Atrazine degradation: 2, 2
- Oxidative phosphorylation: 2, 3
- Biosynthesis of siderophore group nonribosomal peptides: 2, 3
- Polyketide sugar unit biosynthesis: 2, 1
- Nicotine degradation: 2, 2
- Primary amine metabolism: 2, 2
- Diterpenoid biosynthesis: 2, 1
- tRNA Charging: 2, 3
- Bile acid synthesis: 2, 12
- Taurine and hypotaurine metabolism: 2, 7
- Histone phosphorylation: 2, 5
- Limonene and pinene degradation: 2, 3
- Naphthalene degradation: 2, 2
- CoA catabolism: 2, 3
- Carbon fixation pathways in prokaryotes: 1, 4
- Glycine, serine and threonine metabolism: 1, 1
- Ether lipid metabolism: 1, 1
- Transport, extracellular: 1, 0
- C5-branched dibasic acid metabolism: 1, 2
- Heparan sulfate degradation: 1, 2
- Glycosphingolipid metabolism: 1, 1
- Arachidonic acid metabolism: 1, 2
- D-Arginine and D-ornithine metabolism: 1, 2
- Cyanoamino acid metabolism: 1, 3
- Lipoate metabolism: 1, 2
- Carbon fixation in photosynthetic organisms: 1, 1
- Isoquinoline alkaloid biosynthesis: 1, 1